A KEGG organism pathway
Organism: Desulfitobacterium hafniense Y51 (Prokaryotes > Bacteria > Clostridia > Desulfitobacterium)
Genes are placed on KEGG's reference pathway by orthology. The organism may not use every step.

[Reaction sequence 1]
1. alpha-D-Glucose => alpha-D-Glucose 6-phosphate. ATP + alpha-D-Glucose <=> ADP + alpha-D-Glucose 6-phosphate (R01786, EC 2.7.1.2). Catalysed by glucokinase: DSY2007.
2. alpha-D-Glucose 6-phosphate <=> D-Fructose 6-phosphate (R13199, EC 5.3.1.9). Catalysed by glucose-6-phosphate isomerase: DSY2034.
3. D-Fructose 6-phosphate => D-Fructose 1,6-bisphosphate. ATP + D-Fructose 6-phosphate <=> ADP + D-Fructose 1,6-bisphosphate (R00756, EC 2.7.1.11). Catalysed by 6-phosphofructokinase 1: DSY1839; ATP-dependent phosphofructokinase / diphosphate-dependent phosphofructokinase: DSY1413, DSY1501.
4. D-Fructose 1,6-bisphosphate <=> Glycerone phosphate + D-Glyceraldehyde 3-phosphate (R01068, EC 4.1.2.13). Catalysed by fructose-bisphosphate aldolase, class II: DSY4939.
5. Glycerone phosphate <=> D-Glyceraldehyde 3-phosphate. D-Glyceraldehyde 3-phosphate <=> Glycerone phosphate (R01015, EC 5.3.1.1). Catalysed by triosephosphate isomerase (TIM): DSY1505, DSY4840.
6. D-Glyceraldehyde 3-phosphate <=> 3-Phospho-D-glyceroyl phosphate. D-Glyceraldehyde 3-phosphate + Orthophosphate + NAD+ <=> 3-Phospho-D-glyceroyl phosphate + NADH + H+ (R01061, EC 1.2.1.12). Catalysed by glyceraldehyde 3-phosphate dehydrogenase (phosphorylating): DSY1507, gapA (DSY1609), DSY1634.
7. 3-Phospho-D-glyceroyl phosphate <=> 3-Phospho-D-glycerate. ATP + 3-Phospho-D-glycerate <=> ADP + 3-Phospho-D-glyceroyl phosphate (R01512, EC 2.7.2.3). Catalysed by phosphoglycerate kinase: DSY4841.
8. 3-Phospho-D-glycerate <=> 2-Phospho-D-glycerate. 2-Phospho-D-glycerate <=> 3-Phospho-D-glycerate (R01518, EC 5.4.2.12). Catalysed by 2,3-bisphosphoglycerate-independent phosphoglycerate mutase: DSY4839.
9. 2-Phospho-D-glycerate <=> Phosphoenolpyruvate. 2-Phospho-D-glycerate <=> Phosphoenolpyruvate + H2O (R00658, EC 4.2.1.11). Catalysed by enolase 1/2/3: DSY0989, DSY4838.
10. Phosphoenolpyruvate => Pyruvate. ATP + Pyruvate <=> ADP + Phosphoenolpyruvate (R00200, EC 2.7.1.40). Catalysed by pyruvate kinase: pyk (DSY1608).

[Reaction sequence 2]
1. Oxaloacetate => Phosphoenolpyruvate. ATP + Oxaloacetate <=> ADP + Phosphoenolpyruvate + CO2 (R00341, EC 4.1.1.49). Catalysed by phosphoenolpyruvate carboxykinase (ATP): pck (DSY4203).
2. Phosphoenolpyruvate <=> 2-Phospho-D-glycerate. Reaction R00658 (DSY0989, DSY4838), as in step 9 of reaction sequence 1.
3. 2-Phospho-D-glycerate <=> 3-Phospho-D-glycerate. Reaction R01518 (DSY4839), as in step 8 of reaction sequence 1.
4. 3-Phospho-D-glycerate <=> 3-Phospho-D-glyceroyl phosphate. Reaction R01512 (DSY4841), as in step 7 of reaction sequence 1.
5. 3-Phospho-D-glyceroyl phosphate <=> D-Glyceraldehyde 3-phosphate. Reaction R01061 (DSY1507, gapA, DSY1634), as in step 6 of reaction sequence 1.
6. D-Glyceraldehyde 3-phosphate <=> Glycerone phosphate. Reaction R01015 (DSY1505, DSY4840), as in step 5 of reaction sequence 1.
7. Glycerone phosphate + D-Glyceraldehyde 3-phosphate <=> D-Fructose 1,6-bisphosphate. Reaction R01068 (DSY4939), as in step 4 of reaction sequence 1.
8. D-Fructose 1,6-bisphosphate => D-Fructose 6-phosphate. D-Fructose 1,6-bisphosphate + H2O <=> D-Fructose 6-phosphate + Orthophosphate (R00762, EC 3.1.3.11). Catalysed by fructose-1,6-bisphosphatase II: DSY4937.

[Further reactions]
- Pyruvate <=> Acetyl-CoA. 2 Reduced ferredoxin + Acetyl-CoA + CO2 + 2 H+ <=> 2 Oxidized ferredoxin + Pyruvate + CoA (R01196, EC 1.2.7.1). Catalysed by pyruvate-ferredoxin/flavodoxin oxidoreductase: porA (DSY0115), porA (DSY4888).
- Enzyme N6-(dihydrolipoyl)lysine <=> Enzyme N6-(lipoyl)lysine. Enzyme N6-(dihydrolipoyl)lysine + NAD+ <=> Enzyme N6-(lipoyl)lysine + NADH + H+ (R07618, EC 1.8.1.4). Catalysed by dihydrolipoyl dehydrogenase: DSY2918, DSY4139, DSY4281.
- beta-D-Glucose => beta-D-Glucose 6-phosphate. ATP + beta-D-Glucose <=> ADP + beta-D-Glucose 6-phosphate (R01600, EC 2.7.1.2). Catalysed by glucokinase: DSY2007.
- alpha-D-Glucose 6-phosphate <=> beta-D-Glucose 6-phosphate (R02739, EC 5.3.1.9). Catalysed by glucose-6-phosphate isomerase: DSY2034.
- alpha-D-Glucose 6-phosphate <=> beta-D-Fructose 6-phosphate (R02740, EC 5.3.1.9). Catalysed by glucose-6-phosphate isomerase: DSY2034.
- D-Fructose 6-phosphate <=> D-Fructose 1,6-bisphosphate. Diphosphate + D-Fructose 6-phosphate <=> Orthophosphate + D-Fructose 1,6-bisphosphate (R00764, EC 2.7.1.90). Catalysed by ATP-dependent phosphofructokinase / diphosphate-dependent phosphofructokinase: DSY1413, DSY1501.
- Pyruvate <=> Phosphoenolpyruvate. ATP + Pyruvate + H2O <=> AMP + Phosphoenolpyruvate + Orthophosphate (R00199, EC 2.7.9.2). Catalysed by pyruvate, water dikinase: DSY3071.
- Pyruvate <=> Phosphoenolpyruvate. ATP + Pyruvate + Orthophosphate <=> AMP + Phosphoenolpyruvate + Diphosphate (R00206, EC 2.7.9.1). Catalysed by pyruvate, orthophosphate dikinase: pps (DSY3080).
- Acetate => Acetyl-CoA. ATP + Acetate + CoA <=> AMP + Diphosphate + Acetyl-CoA (R00235, EC 6.2.1.1). Catalysed by acetyl-CoA synthetase: DSY0515.
- Acetaldehyde <=> Acetate. Acetaldehyde + NAD+ + H2O <=> Acetate + NADH + H+ (R00710, EC 1.2.1.3). Catalysed by aldehyde dehydrogenase (NAD+): DSY1102.
- Ethanol <=> Acetaldehyde. Ethanol + NAD+ <=> Acetaldehyde + NADH + H+ (R00754, EC 1.1.1.1). Catalysed by alcohol dehydrogenase: DSY2755; S-(hydroxymethyl)glutathione dehydrogenase / alcohol dehydrogenase: DSY3044; alcohol dehydrogenase: DSY0565.
- D-Glucose 1-phosphate <=> alpha-D-Glucose 6-phosphate (R00959, EC 5.4.2.2). Catalysed by phosphoglucomutase: DSY1669.

This pathway is Glycolysis / Gluconeogenesis - Desulfitobacterium hafniense Y51.
KEGG pathway dsy00010
Class: Metabolism > Carbohydrate metabolism

[Modules complete in this genome]
- Glycolysis, core module involving three-carbon compounds (M00002)
- Gluconeogenesis, oxaloacetate => fructose-6P (M00003)
- Glycolysis (Embden-Meyerhof pathway), glucose => pyruvate (M00001)
- Pyruvate oxidation, pyruvate => acetyl-CoA (M00307)
